One subsystem of Path2Models BMID000000141609, a genome-scale metabolic model of Rhizobium loti (strain MAFF303099): 14 reactions and 39 genes.
The model assigns no subsystems; reactions are grouped by the KEGG pathway of their KEGG reaction, so a group may be only a fragment of its pathway. Arrows are two-way because the pipeline did not curate directions.

reaction | equation | compartment | EC | gene rule | PMID
ATP:glycerone phosphotransferase | H(+) + ADP + glycerone phosphate <=> ATP + glycerone | intracellular | 2.7.1.29 | mll5289 or mll5295 or mll5296 or mll7278 or mll7280 or mlr9018 or MetaCyc_GJ9L_6820_MONOMER or MetaCyc_GJ9L_4128_MONOMER or MetaCyc_GJ9L_4134_MONOMER or MetaCyc_GJ9L_5785_MONOMER | -
glycerol:NAD+ 2-oxidoreductase | H(+) + NADH(2-) + glycerone <=> NAD(+) + alditol | intracellular | 1.1.1.1, 1.1.1.14, 1.1.1.287, 1.1.1.6, 1.1.99.22 | - | -
ATP:glycerol 3-phosphotransferase | H(+) + sn-glycerol 3-phosphate(2-) + ADP <=> ATP + alditol | intracellular | 2.7.1.30 | mll0700 or MetaCyc_GJ9L_567_MONOMER | -
sn-glycerol-3-phosphate phosphohydrolase | H2O + sn-glycerol 3-phosphate(2-) <=> alditol + phosphate | intracellular | 3.1.3.21 | mll0700 | -
glycerol hydro-lyase (3-hydroxypropanal-forming) | alditol <=> 3-hydroxypropanal + H2O | intracellular | 4.2.1.30 | MetaCyc_GJ9L_5324_MONOMER or MetaCyc_GJ9L_5325_MONOMER | -
propane-1,3-diol:NAD+ 1-oxidoreductase | H(+) + NADH(2-) + 3-hydroxypropanal <=> propane-1,3-diol + NAD(+) | intracellular | 1.1.1.202 | MetaCyc_GJ9L_2389_MONOMER | -
D-Glyceraldehyde:NAD+ oxidoreductase | H2O + D-glyceraldehyde + NAD(+) <=> 2 H(+) + NADH(2-) + D-glycerate | intracellular | 1.2.1.3 | mll1015 or mll2219 or mll2319 or mll2867 or mll4783 or mll6639 or mll7045 or mlr3049 or mlr5236 or mlr6969 or MetaCyc_GJ9L_2372_MONOMER | -
ATP:(R)-glycerate 3-phosphotransferase | H(+) + 3-phospho-D-glycerate + ADP <=> D-glycerate + ATP | intracellular | 2.7.1.31 | MetaCyc_GJ9L_4006_MONOMER | -
Digalactosyl-diacylglycerol galactohydrolase | 3-[alpha-D-galactosyl-(1->6)-beta-D-galactosyl]-1,2-diacyl-sn-glycerol + H2O <=> D-galactopyranose + 1,2-diacyl-3-beta-D-galactosyl-sn-glycerol | intracellular | 3.2.1.22 | mlr6443 or mlr6450 | -
acyl-CoA:1-acyl-sn-glycerol-3-phosphate 2-O-acyltransferase | a 1,2-diacylglycerol-3-phosphate + CoA <=> 1-acyl-sn-glycerol 3-phosphate + acyl-CoA | intracellular | 2.3.1.51 | mlr3529 or mlr5533 or MetaCyc_GJ9L_2753_MONOMER | -
acyl-CoA:sn-glycerol-3-phosphate 1-O-acyltransferase | CoA + 1-acyl-sn-glycerol 3-phosphate <=> acyl-CoA + sn-glycerol 3-phosphate(2-) | intracellular | 2.3.1.15 | mlr0688 or mlr8423 or MetaCyc_GJ9L_555_MONOMER or MetaCyc_GJ9L_6676_MONOMER | -
Phosphatidylglycerol:membrane-derived-oligosaccharide-D-glucose glycerophosphotransferase | Diglucosyl-diacylglycerol + sn-glycerol 3-phosphate(2-) <=> Glycerophosphoglycoglycerolipid + 1,2-diacyl-sn-glycerol | intracellular | 2.7.8.20 | mll4258 | -
ATP:1,2-diacylglycerol 3-phosphotransferase | H(+) + a 1,2-diacylglycerol-3-phosphate + ADP <=> ATP + 1,2-diacyl-sn-glycerol | intracellular | 2.7.1.107 | mll0823 or MetaCyc_GJ9L_657_MONOMER | -
1,2-diacyl-sn-glycerol 3-phosphate phosphohydrolase | 1,2-diacyl-sn-glycerol + phosphate <=> a 1,2-diacylglycerol-3-phosphate + H2O | intracellular | 3.1.3.4, 3.1.3.81 | mll0823 | -

Genes: mlr3529, mlr5533, MetaCyc_GJ9L_2753_MONOMER, mlr0688, mlr8423, MetaCyc_GJ9L_555_MONOMER, MetaCyc_GJ9L_6676_MONOMER, mll5289, mll5295, mll5296, mll7278, mll7280, mlr9018, MetaCyc_GJ9L_6820_MONOMER, MetaCyc_GJ9L_4128_MONOMER, MetaCyc_GJ9L_4134_MONOMER, MetaCyc_GJ9L_5785_MONOMER, mll0700, MetaCyc_GJ9L_567_MONOMER, mll1015, mll2219, mll2319, mll2867, mll4783, mll6639, mll7045, mlr3049, mlr5236, mlr6969, MetaCyc_GJ9L_2372_MONOMER, mlr6443, mlr6450, mll4258, mll0823, MetaCyc_GJ9L_657_MONOMER, MetaCyc_GJ9L_5324_MONOMER, MetaCyc_GJ9L_5325_MONOMER, MetaCyc_GJ9L_4006_MONOMER, MetaCyc_GJ9L_2389_MONOMER

Subsystem: Glycerolipid metabolism